One subsystem of iCHOv1 (SBRG/bigg_models_data), a genome-scale metabolic model of an organism or community that the file does not name: 59 reactions and 11 genes.

1. 5-formethyltetrahydrofolate cyclo-ligase, EC 6.3.3.2
   ATP(4-) + 5-formyltetrahydrofolate(2-) -> ADP(3-) + phosphate + 5,10-Methenyltetrahydrofolate  (cytosol)
   Genes: 100758328

2. methenyltetrahydrofolate cyclohydrolase, EC 1.5.1.15, 3.5.4.9
   H2O + 5,10-Methenyltetrahydrofolate <-> H+ + 10-Formyltetrahydrofolate  (cytosol)
   Genes: 100763862

3. formyltetrahydrofolate dehydrogenase, EC 1.5.1.6
   NADP(-3) + H2O + 10-Formyltetrahydrofolate -> H+ + NADPH(-4) + CO2 + 5,6,7,8-Tetrahydrofolate  (cytosol)
   Genes: 100762089

4. dihydrofolate reductase, EC 1.5.1.3
   H+ + NADPH(-4) + 7,8-Dihydrofolate <-> NADP(-3) + 5,6,7,8-Tetrahydrofolate  (cytosol)
   Genes: 100689028

5. methylenetetrahydrofolate dehydrogenase (NADP), EC 1.5.1.5
   NADP(-3) + 5,10-Methylenetetrahydrofolate <-> NADPH(-4) + 5,10-Methenyltetrahydrofolate  (cytosol)
   Genes: 100763862

6. methylenetetrahydrofolate dehydrogenase (NAD), EC 1.5.1.15
   NAD(1-) + 5,10-Methylenetetrahydrofolate <-> NADH(2-) + 5,10-Methenyltetrahydrofolate  (cytosol)

7. 5-methyltetrahydrofolate:NAD+ oxidoreductase One carbon pool by folate / Methane metabolism EC:1.5.1.20
   NAD(1-) + 5-Methyltetrahydrofolate <-> 2 H+ + NADH(2-) + 5,10-Methylenetetrahydrofolate  (cytosol)

8. 5,10-methylenetetrahydrofolatereductase (NADPH), EC 1.5.1.20
   2 H+ + NADPH(-4) + 5,10-Methylenetetrahydrofolate -> NADP(-3) + 5-Methyltetrahydrofolate  (cytosol)
   Genes: 100774930

9. 5,6,7,8-Tetrahydrofolate:NAD+ oxidoreductase One carbon pool by folate EC:1.5.1.3
   H+ + NADH(2-) + 7,8-Dihydrofolate -> NAD(1-) + 5,6,7,8-Tetrahydrofolate  (cytosol)

10. Dihydrofolate:NAD+ oxidoreductase Folate biosynthesis EC:1.5.1.3
   NAD(1-) + 7,8-Dihydrofolate <-> NADH(2-) + Folate  (cytosol)

11. folate reductase, EC 1.5.1.3
   NADPH(-4) + Folate -> NADP(-3) + 7,8-Dihydrofolate  (cytosol)
   Genes: 100689028

12. folylpolyglutamate synthetase (DHF)
   4 ATP(4-) + 4 L-glutamate(1-) + 7,8-Dihydrofolate -> 4 H+ + 4 ADP(3-) + 4 phosphate + pentaglutamyl folate (DHF)  (cytosol)
   Genes: 100689022

13. folylpolyglutamate synthetase (DHF)
   ATP(4-) + L-glutamate(1-) + pentaglutamyl folate (DHF) -> H+ + ADP(3-) + phosphate + hexaglutamyl folate (DHF)  (cytosol)
   Genes: 100689022

14. folylpolyglutamate synthetase (DHF)
   ATP(4-) + L-glutamate(1-) + hexaglutamyl folate (DHF) -> H+ + ADP(3-) + phosphate + heptaglutamyl folate (DHF)  (cytosol)
   Genes: 100689022

15. Formate-tetrahydrofolate ligase
   ATP(4-) + Formate + 5,6,7,8-Tetrahydrofolate -> ADP(3-) + phosphate + 10-Formyltetrahydrofolate  (cytosol)
   Genes: 100763862

16. folylpolyglutamate synthetase (10fthf)
   4 ATP(4-) + 4 L-glutamate(1-) + 10-Formyltetrahydrofolate -> 4 H+ + 4 ADP(3-) + 4 phosphate + 10-formyltetrahydrofolate-[Glu](5)  (cytosol)
   Genes: 100689022

17. folylpolyglutamate synthetase (10fthf)
   ATP(4-) + L-glutamate(1-) + 10-formyltetrahydrofolate-[Glu](5) -> H+ + ADP(3-) + phosphate + 10-formyltetrahydrofolate-[Glu](6)  (cytosol)
   Genes: 100689022

18. folylpolyglutamate synthetase (10fthf)
   ATP(4-) + L-glutamate(1-) + 10-formyltetrahydrofolate-[Glu](6) -> H+ + ADP(3-) + phosphate + 10-formyltetrahydrofolate-[Glu](7)  (cytosol)
   Genes: 100689022

19. folylpolyglutamate synthetase
   4 ATP(4-) + 4 L-glutamate(1-) + 5,6,7,8-Tetrahydrofolate -> 4 H+ + 4 ADP(3-) + 4 phosphate + pentaglutamyl folate (THF)  (cytosol)
   Genes: 100689022

20. folylpolyglutamate synthetase
   ATP(4-) + L-glutamate(1-) + pentaglutamyl folate (THF) -> H+ + ADP(3-) + phosphate + hexaglutamyl folate (THF)  (cytosol)
   Genes: 100689022

21. folylpolyglutamate synthetase
   ATP(4-) + L-glutamate(1-) + hexaglutamyl folate (THF) -> H+ + ADP(3-) + phosphate + heptaglutamyl folate (THF)  (cytosol)
   Genes: 100689022

22. folylpolyglutamyl synthetase EC:6.3.2.17
   6 H2O + 6 ATP(4-) + 6 L-glutamate(1-) + 5,6,7,8-Tetrahydrofolate -> 6 ADP(3-) + 6 phosphate + THF-hexaglutamate  (cytosol)

23. gamma-glutamyl hydrolase EC:3.4.19.9
   THF-hexaglutamate -> 6 L-glutamate(1-) + 5,6,7,8-Tetrahydrofolate  (cytosol)

24. Gamma-glutamyl hydrolase (10FTHF7GLU), extracellular
   H2O + 10-formyltetrahydrofolate-[Glu](7) -> L-glutamate(1-) + 10-formyltetrahydrofolate-[Glu](6)  (extracellular space)
   Genes: 100751581

25. Gamma-glutamyl hydrolase (10FTHF6GLU), extracellular
   H2O + 10-formyltetrahydrofolate-[Glu](6) -> L-glutamate(1-) + 10-formyltetrahydrofolate-[Glu](5)  (extracellular space)
   Genes: 100751581

26. Gamma-glutamyl hydrolase (10FTHF5GLU), extracellular
   4 H2O + 10-formyltetrahydrofolate-[Glu](5) -> 4 L-glutamate(1-) + 10-Formyltetrahydrofolate  (extracellular space)
   Genes: 100751581

27. Gamma-glutamyl hydrolase (10FTHF7GLU), lysosomal
   H2O + 10-formyltetrahydrofolate-[Glu](7) -> L-glutamate(1-) + 10-formyltetrahydrofolate-[Glu](6)  (lysosome)
   Genes: 100751581

28. Gamma-glutamyl hydrolase (10FTHF6GLU), lysosomal
   H2O + 10-formyltetrahydrofolate-[Glu](6) -> 10-formyltetrahydrofolate-[Glu](5) + L-glutamate(1-)  (lysosome)
   Genes: 100751581

29. Gamma-glutamyl hydrolase (10FTHF5GLU), lysosomal
   4 H2O + 10-formyltetrahydrofolate-[Glu](5) -> 4 L-glutamate(1-) + 10-Formyltetrahydrofolate  (lysosome)
   Genes: 100751581

30. Gamma-glutamyl hydrolase (7DHF), extracellular
   H2O + heptaglutamyl folate (DHF) -> L-glutamate(1-) + hexaglutamyl folate (DHF)  (extracellular space)
   Genes: 100751581

31. Gamma-glutamyl hydrolase (6DHF), extracellular
   H2O + hexaglutamyl folate (DHF) -> L-glutamate(1-) + pentaglutamyl folate (DHF)  (extracellular space)
   Genes: 100751581

32. Gamma-glutamyl hydrolase (5DHF), extracellular
   4 H2O + pentaglutamyl folate (DHF) -> 4 L-glutamate(1-) + 7,8-Dihydrofolate  (extracellular space)
   Genes: 100751581

33. Gamma-glutamyl hydrolase (7DHF), lysosomal
   H2O + heptaglutamyl folate (DHF) -> L-glutamate(1-) + hexaglutamyl folate (DHF)  (lysosome)
   Genes: 100751581

34. Gamma-glutamyl hydrolase (6DHF), lysosomal
   H2O + hexaglutamyl folate (DHF) -> L-glutamate(1-) + pentaglutamyl folate (DHF)  (lysosome)
   Genes: 100751581

35. Gamma-glutamyl hydrolase (5DHF), lysosomal
   4 H2O + pentaglutamyl folate (DHF) -> 4 L-glutamate(1-) + 7,8-Dihydrofolate  (lysosome)
   Genes: 100751581

36. Gamma-glutamyl hydrolase (7THF), extracellular
   H2O + heptaglutamyl folate (THF) -> L-glutamate(1-) + hexaglutamyl folate (THF)  (extracellular space)
   Genes: 100751581

37. Gamma-glutamyl hydrolase (6THF), extracellular
   H2O + hexaglutamyl folate (THF) -> L-glutamate(1-) + pentaglutamyl folate (THF)  (extracellular space)
   Genes: 100751581

38. Gamma-glutamyl hydrolase (5THF), extracellular
   4 H2O + pentaglutamyl folate (THF) -> 4 L-glutamate(1-) + 5,6,7,8-Tetrahydrofolate  (extracellular space)
   Genes: 100751581

39. Gamma-glutamyl hydrolase (7THF), lysosomal
   H2O + heptaglutamyl folate (THF) -> L-glutamate(1-) + hexaglutamyl folate (THF)  (lysosome)
   Genes: 100751581

40. Gamma-glutamyl hydrolase (6THF), lysosomal
   H2O + hexaglutamyl folate (THF) -> L-glutamate(1-) + pentaglutamyl folate (THF)  (lysosome)
   Genes: 100751581

41. Gamma-glutamyl hydrolase (5THF), lysosomal
   4 H2O + pentaglutamyl folate (THF) -> 4 L-glutamate(1-) + 5,6,7,8-Tetrahydrofolate  (lysosome)
   Genes: 100751581

42. methylenetetrahydrofolate dehydrogenase (NAD), mitochondrial, EC 1.5.1.15
   NAD(1-) + 5,10-Methylenetetrahydrofolate <-> NADH(2-) + 5,10-Methenyltetrahydrofolate  (mitochondrion)
   Genes: 100770086

43. methenyltetrahydrifikate cyclohydrolase, mitochondrial, EC 1.5.1.15, 3.5.4.9
   H2O + 5,10-Methenyltetrahydrofolate <-> H+ + 10-Formyltetrahydrofolate  (mitochondrion)
   Genes: (100770086) or (100767336) or (100760811)

44. folylpolyglutamate synthetase (10fthf), mitochondrial
   4 L-glutamate(1-) + 4 ATP(4-) + 10-Formyltetrahydrofolate -> 4 H+ + 4 ADP(3-) + 4 phosphate + 10-formyltetrahydrofolate-[Glu](5)  (mitochondrion)
   Genes: 100689022

45. folylpolyglutamate synthetase (10fthf), mitochondrial
   L-glutamate(1-) + ATP(4-) + 10-formyltetrahydrofolate-[Glu](5) -> H+ + ADP(3-) + phosphate + 10-formyltetrahydrofolate-[Glu](6)  (mitochondrion)
   Genes: 100689022

46. folylpolyglutamate synthetase (10fthf), mitochondrial
   L-glutamate(1-) + ATP(4-) + 10-formyltetrahydrofolate-[Glu](6) -> H+ + ADP(3-) + phosphate + 10-formyltetrahydrofolate-[Glu](7)  (mitochondrion)
   Genes: 100689022

47. methylenetetrahydrofolate dehydrogenase (NADP), mitochondrial, EC 1.5.1.5
   NADP(-3) + 5,10-Methylenetetrahydrofolate <-> NADPH(-4) + 5,10-Methenyltetrahydrofolate  (mitochondrion)
   Genes: (100767336) or (100770086)

48. S-Aminomethyldihydrolipoylprotein:(6S)-tetrahydrofolate aminomethyltransferase (ammonia-forming) One carbon pool by folate EC:2.1.2.10
   H2O + 5,10-Methenyltetrahydrofolate -> H+ + 5-formyltetrahydrofolate(2-)  (mitochondrion)

49. 5-Formyltetrahydrofolate cyclo-ligase (ADP-forming) One carbon pool by folate EC:6.3.3.2
   ATP(4-) + 5-formyltetrahydrofolate(2-) -> ADP(3-) + phosphate + 5,10-Methenyltetrahydrofolate  (mitochondrion)

50. 5,6,7,8-Tetrahydrofolate:NADP+ oxidoreductase One carbon pool by folate / Folate biosynthesis EC:1.5.1.3
   H+ + NADPH(-4) + 7,8-Dihydrofolate -> NADP(-3) + 5,6,7,8-Tetrahydrofolate  (mitochondrion)

51. formate-tetrahydrofolate ligase, mitochondrial
   ATP(4-) + 5,6,7,8-Tetrahydrofolate + Formate -> ADP(3-) + phosphate + 10-Formyltetrahydrofolate  (mitochondrion)
   Genes: 100767336

52. folylpolyglutamate synthetase, mitochondrial
   4 L-glutamate(1-) + 4 ATP(4-) + 5,6,7,8-Tetrahydrofolate -> 4 H+ + 4 ADP(3-) + 4 phosphate + pentaglutamyl folate (THF)  (mitochondrion)
   Genes: 100689022

53. folylpolyglutamate synthetase, mitochondrial
   L-glutamate(1-) + ATP(4-) + pentaglutamyl folate (THF) -> H+ + ADP(3-) + phosphate + hexaglutamyl folate (THF)  (mitochondrion)
   Genes: 100689022

54. folylpolyglutamate synthetase, mitochondrial
   L-glutamate(1-) + ATP(4-) + hexaglutamyl folate (THF) -> H+ + ADP(3-) + phosphate + heptaglutamyl folate (THF)  (mitochondrion)
   Genes: 100689022

55. Dihydrofolate:NADP+ oxidoreductase One carbon pool by folate / Folate biosynthesis EC:1.5.1.3
   NADPH(-4) + Folate -> NADP(-3) + 7,8-Dihydrofolate  (mitochondrion)

56. folylpolyglutamate synthetase (DHF), mitochondrial
   4 L-glutamate(1-) + 4 ATP(4-) + 7,8-Dihydrofolate -> 4 H+ + 4 ADP(3-) + 4 phosphate + pentaglutamyl folate (DHF)  (mitochondrion)
   Genes: 100689022

57. folylpolyglutamate synthetase (DHF), mitochondrial
   L-glutamate(1-) + ATP(4-) + pentaglutamyl folate (DHF) -> H+ + ADP(3-) + phosphate + hexaglutamyl folate (DHF)  (mitochondrion)
   Genes: 100689022

58. folylpolyglutamate synthetase (DHF), mitochondrial
   L-glutamate(1-) + ATP(4-) + hexaglutamyl folate (DHF) -> H+ + ADP(3-) + phosphate + heptaglutamyl folate (DHF)  (mitochondrion)
   Genes: 100689022

59. formimidoyltransferase cyclodeaminase, EC 4.3.1.4
   2 H+ + 5-Formiminotetrahydrofolate -> Ammonium + 5,10-Methenyltetrahydrofolate  (cytosol)
   Genes: 100754097

Subsystem: FOLATE METABOLISM